EMBL GEMs Microvirga massiliensis JC119: Glycine, serine, alanine, and threonine metabolism
Organism: Microvirga massiliensis JC119
4 reactions and 5 genes.
The model file names no subsystems; reactions are grouped by the subsystem or pathway that their identifiers have in BiGG, VMH, KEGG or MetaCyc, so a group may be only a fragment of its pathway.

- L-2-Amino-3-oxobutanoate + CoA -> Acetyl-CoA + Glycine in the cytosol. Glycine C acetyltransferase  irreversible (EC 2.3.1.37), encoded by WP_046865869.1.
- L-Homoserine + NAD+ <-> L-Aspartate 4-semialdehyde + H+ + NADH in the cytosol. HSDx (EC 1.1.1.3), encoded by WP_046863539.1.
- L-Allo-threonine -> Acetaldehyde + Glycine in the cytosol. L-allo-Threonine Aldolase (EC 4.1.2.5), encoded by WP_046865268.1 or WP_046865637.1.
- L-Threonine -> Acetaldehyde + Glycine in the cytosol. Threonine aldolase (EC 4.1.2.5), encoded by WP_046862619.1 or WP_046865268.1 or WP_046865637.1.

Genes: WP_046865869.1, WP_046863539.1, WP_046865268.1, WP_046865637.1, WP_046862619.1